A KEGG organism pathway
Organism: Histophilus somni 129PT (Prokaryotes > Bacteria > other Gammaproteobacteria > Histophilus)
Projected from a reference pathway through KEGG orthologs, so not all of it need apply to this organism.

## Interactions and regulation (reference wiring, genes placed by orthology)
Key: -> activation, -| inhibition, => induced expression, =| repressed expression, --- binding, -+- dissociation, ..> indirect effect, -/- lost interaction, ... state change.
Nitrate/Nitrite is linked to narQ (relation type not given)
narQ -> narP (phosphorylation)
Ubiquinone/Menaquinone/2-Demethylmenaquinone -| arcB
arcB -> arcA (phosphorylation)
glnD -> glnB
Tetrathionate is linked to ttrS (relation type not given)
ttrS -> ttrR (phosphorylation)
ttrR => ttrA; ttrB; ttrC

## Genes
htrA (HS_0816): periplasmic serine protease [K04771; EC 3.4.21.107]
torC (HS_1672): cytochrome c-type protein [K03532]
torA (HS_1673): trimethylamine-N-oxide reductase precursor [K07811; EC 1.7.2.3]
torD (HS_1674): chaperone protein TorD [K03533]
arcB (HS_0402): sensor histidine kinase [K07648; EC 2.7.13.3]
arcA (HS_0713): two-component response regulator [K07773]
dnaA (HS_0136): chromosomal replication initiation protein [K02313]
dcuB (HS_0158): anaerobic C4-dicarboxylate transporter [K07792]
dcuB (HS_1566): anaerobic C4-dicarboxylate transporter [K07792]
narQ (HS_1510): nitrate/nitrite sensor protein NarQ [K07674; EC 2.7.13.3]
narP (HS_0042): nitrate/nitrite response regulator protein [K07685]
frdA (HS_1277): fumarate reductase flavoprotein subunit [K00244; EC 1.3.5.1]
frdB (HS_1278): fumarate reductase iron-sulfur subunit [K00245; EC 1.3.5.1]
frdC (HS_1279): fumarate reductase subunit C [K00246]
frdD (HS_1280): fumarate reductase subunit D [K00247]
glnD (HS_0829): PII uridylyl-transferase [K00990; EC 2.7.7.59]
glnB (HS_1355): nitrogen regulatory protein p-II [K04751]
glnA (HS_0418): L-glutamine synthetase [K01915; EC 6.3.1.2]
HS_1746: hypothetical protein [K02487]
ttrS (HS_0900): sensor kinase [K13040; EC 2.7.13.3]
ttrR (HS_0901): two component response regulator [K13041]
ttrA (HS_0897): tetrathionate reductase subunit A [K08357]
ttrB (HS_0899): tetrathionate reductase subunit B [K08358]
ttrC (HS_0898): tetrathionate reductase subunit C [K08359]
crp (HS_0139): cAMP-regulatory protein [K10914]
cydA (HS_0256): cytochrome D ubiquinol oxidase subunit I [K00425; EC 7.1.1.7]
cydB (HS_0257): cytochrome D ubiquinol oxidase subunit II [K00426; EC 7.1.1.7]

This pathway is Two-component system - Histophilus somni 129PT.
KEGG pathway hso02020
Class: Environmental Information Processing > Signal transduction
